Annotated_Hydrocow_Kbase (AzizBenA/iABA974_SoF1_GEM): Lipopolysaccharide biosynthesis
Organism: an organism or community that the file does not name
18 reactions and 16 genes.
The model file names no subsystems; reactions are grouped by the subsystem or pathway that their identifiers have in BiGG, VMH, KEGG or MetaCyc, so a group may be only a fragment of its pathway.

1. phosphoenolpyruvate:D-arabinose-5-phosphate C-(1-carboxyvinyl)transferase (phosphate-hydrolysing, 2-carboxy-2-oxoethyl-forming) (rxn02331_c0), EC 4.1.2.16, 2.5.1.55
   H2O + Phosphoenolpyruvate + D-Arabinose5-phosphate → Phosphate + 3-Deoxy-D-manno-octulosonate8-phosphate  (cytosol)
   Genes: Annotated_genome.CDS.3363

2. 3-Deoxy-D-manno-octulosonate-8-phosphate 8-phosphohydrolase (rxn02404_c0), EC 3.1.3.45
   H2O + 3-Deoxy-D-manno-octulosonate8-phosphate → Phosphate + KDO  (cytosol)

3. CTP:3-deoxy-D-manno-octulosonate cytidylyltransferase (rxn02405_c0), EC 2.7.7.38
   CTP + KDO → PPi + H+ + CMP-KDO  (cytosol)
   Genes: Annotated_genome.CDS.3364

4. CMP-3-deoxy-D-manno-oct-2-ulosonate:(KDO)-lipid IVA 3-deoxy-D-manno-oct-2-ulosonate transferase (rxn03439_c0), EC 2.4.99.13
   CMP-KDO + KDO-lipid IV(A) ⇌ CMP + H+ + kdo2-lipid iva  (cytosol)
   Genes: Annotated_genome.CDS.1704

5. Endotoxin Synthesis (lauroyl transferase) (rxn06865_c0), EC 2.3.1.241, 2.3.1.-
   kdo2-lipid iva + Dodecanoyl-ACP → Lauroyl-KDO2-lipid IV(A) + ACP  (cytosol)
   Genes: Annotated_genome.CDS.1995

6. CMP-3-deoxy-D-manno-oct-2-ulosonate:lipid IVA 3-deoxy-D-manno-oct-2-ulosonate transferase (rxn03182_c0), EC 2.4.99.12
   CMP-KDO + Lipid IV(A) ⇌ CMP + H+ + KDO-lipid IV(A)  (cytosol)
   Genes: Annotated_genome.CDS.1704

7. D-glycero-beta-D-manno-heptose-7-phosphate aldose-ketose-isomerase (rxn03917_c0), EC 5.3.1.28
   Sedoheptulose7-phosphate ⇌ D-Glycero-D-manno-heptose7-phosphate  (cytosol)
   Genes: Annotated_genome.CDS.2683

8. ATP:D-glycero-beta-D-manno-heptose 7-phosphate 1-phosphotransferase (rxn03918_c0), EC 2.7.1.167
   ATP + D-Glycero-D-manno-heptose7-phosphate → ADP + H+ + D-Glycero-D-manno-heptose1-7-bisphosphate  (cytosol)
   Genes: Annotated_genome.CDS.3343 or Annotated_genome.CDS.3343

9. D-glycero-beta-D-manno-heptose 1,7-bisphosphate 7-phosphohydrolase (rxn03919_c0), EC 3.1.3.82
   H2O + D-Glycero-D-manno-heptose1-7-bisphosphate → Phosphate + D-Glycero-D-manno-heptose1-phosphate  (cytosol)
   Genes: Annotated_genome.CDS.2682

10. ATP:D-glycero-beta-D-manno-heptose 1-phosphate adenylyltransferase (rxn03916_c0), EC 2.7.7.70
   ATP + D-Glycero-D-manno-heptose1-phosphate → PPi + ADP-D-glycero-D-manno-heptose  (cytosol)
   Genes: Annotated_genome.CDS.3343 or Annotated_genome.CDS.3343

11. ADP-D-glycero-D-manno-heptose 6-epimerase (rxn03511_c0), EC 5.1.3.20
   ADP-D-glycero-D-manno-heptose ⇌ ADP-L-glycero-D-manno-heptose  (cytosol)
   Genes: Annotated_genome.CDS.3344

12. (R)-3-Hydroxytetradecanoly-[acyl-carrier-protein]:UDP-N-acetyl-glucosamine 3-O-(3-hydroxytetradecanoyl)transferase (rxn06729_c0), EC 2.3.1.129
   UDP-N-acetylglucosamine + H+ + HMA → UDP-3-O-(beta-hydroxymyristoyl)-N-acetylglucosamine + ACP  (cytosol)
   Genes: Annotated_genome.CDS.2001 and Annotated_genome.CDS.1015 and Annotated_genome.CDS.3227

13. UDP-3-O-[(3R)-3-hydroxymyristoyl]-N-acetylglucosamine amidohydrolase (rxn03146_c0), EC 3.5.1.108
   H2O + UDP-3-O-(beta-hydroxymyristoyl)-N-acetylglucosamine ⇌ Acetate + UDP-3-O-(beta-hydroxymyristoyl)-D-glucosamine  (cytosol)
   Genes: Annotated_genome.CDS.4595

14. (3R)-3-hydroxymyristoyl-[acyl-carrier protein]:UDP-3-O-[(3R)-3-hydroxymyristoyl]-alpha-D-glucosamine N-acetyltransferase (rxn06723_c0), EC 2.3.1.191
   UDP-3-O-(beta-hydroxymyristoyl)-D-glucosamine + HMA → UDP-2,3-bis(3-hydroxytetradecanoyl)glucosamine + ACP  (cytosol)
   Genes: Annotated_genome.CDS.3229

15. UDP-2,3-bis(3-hydroxytetradecanoyl)glucosamine:2,3-bis-(3-hydroxytetradecanoyl)-alpha-D-glucosaminyl-1-phosphate 2,3-bis(3-hydroxytetradecanoyl)-glucosaminyltransferase (rxn03159_c0), EC 2.4.1.182
   UDP-2,3-bis(3-hydroxytetradecanoyl)glucosamine + Lipid X ⇌ UDP + Lipid A disaccharide  (cytosol)
   Genes: Annotated_genome.CDS.3225

16. ATP:2,3,2',3'-tetrakis(3-hydroxytetradecanoyl)-D-glucosaminyl-beta-D-1,6-glucosaminyl-alpha-phosphate 4-O'-phosphotransferase (rxn03181_c0), EC 2.7.1.130
   ATP + Lipid A disaccharide → ADP + H+ + Lipid IV(A)  (cytosol)
   Genes: Annotated_genome.CDS.1703

17. UDP-2,3-bis[(3R)-3-hydroxymyristoyl]-alpha-D-glucosamine 2,3-bis[(3R)-3-hydroxymyristoyl]-beta-D-glucosaminyl 1-phosphate phosphohydrolase (rxn03130_c0), EC 3.6.1.54
   H2O + UDP-2,3-bis(3-hydroxytetradecanoyl)glucosamine → 2 H+ + UMP + Lipid X  (cytosol)
   Genes: Annotated_genome.CDS.3226

18. D-glycero-alpha-D-manno-heptose 7-phosphate aldose-ketose-isomerase (rxn16611_c0), EC 5.3.1.28
   Sedoheptulose7-phosphate ⇌ (5R)-5-[(1R)-1-hydroxy-2-(phosphonatooxy)ethyl]-alpha-D-lyxopyranose  (cytosol)
   Genes: Annotated_genome.CDS.2683